Fatty acid metabolism - Candidate division TM6 bacterium GW2011_GWF2_28_16
KEGG pathway tmg01212
Organism: Candidate division TM6 bacterium GW2011_GWF2_28_16 (Prokaryotes > Bacteria > Bacteria incertae sedis > Bacteria candidate phyla)
Genes are placed on KEGG's reference pathway by orthology. The organism may not use every step.
Only part of this genome's gene assignments is listed here.
Class: Pathway map

Reactions:
3-Oxohexanoyl-CoA <=> Butanoyl-CoA + Acetyl-CoA. Acetyl-CoA + Butanoyl-CoA <=> CoA + 3-Oxohexanoyl-CoA (R01177, EC 2.3.1.9). Catalysed by acetyl-CoA C-acetyltransferase: US01_C0001G0066.
Acetoacetyl-CoA <=> Acetyl-CoA. 2 Acetyl-CoA <=> CoA + Acetoacetyl-CoA (R00238, EC 2.3.1.9). Catalysed by acetyl-CoA C-acetyltransferase: US01_C0001G0066.
